p-cymene degradation to p-cumate in Hyphomicrobium nitrativorans
Subsystem of Hyphomicrobium-nitrativorans (paromita98/RECONSTRUCTION-OF-GENOME-SCALE-METABOLIC-MODEL), a genome-scale metabolic model of Hyphomicrobium nitrativorans. It holds 5 reactions and 4 genes.

reaction | equation | compartment | EC | gene rule | PMID
rxn01032_c0: Benzaldehyde:NAD+ oxidoreductase | H2O + NAD + Benzaldehyde ⇌ 2 H+ + NADH + Benzoate | cytosol | 1.2.1.29 | NC_022997_1_1481139_1479727 or NC_022997_1_2173845_2172439 or NC_022997_1_2432371_2430950 | -
rxn01918_c0: Gentisate aldehyde:NAD+ oxidoreductase | H2O + NAD + Gentisate aldehyde ⇌ 2 H+ + NADH + Gentisate | cytosol | 1.2.1.29 | NC_022997_1_1481139_1479727 or NC_022997_1_2173845_2172439 or NC_022997_1_2432371_2430950 | -
rxn01943_c0: 4-Hydroxyphenylacetaldehyde:NAD+ oxidoreductase | H2O + NAD + 4-Hydroxyphenylacetaldehyde ⇌ 2 H+ + NADH + 4-Hydroxyphenylacetate | cytosol | 1.2.1.5 | NC_022997_1_1481139_1479727 or NC_022997_1_2173845_2172439 or NC_022997_1_2432371_2430950 | -
rxn02364_c0: 3,4-Dihydroxyphenylacetaldehyde:NAD+ oxidoreductase | H2O + NAD + Protocatechuatealdehyde ⇌ 2 H+ + NADH + Homoprotocatechuate | cytosol | 1.2.1.3, 1.1.1.70 | NC_022997_1_1481139_1479727 or NC_022997_1_2173845_2172439 or NC_022997_1_2432371_2430950 or NC_022997_1_2652127_2653641 | -
rxn03550_c0: p-cumic aldehyde:NAD+ oxidoreductase | H2O + NAD + Cuminaldehyde ⇌ 2 H+ + NADH + p-Cumate | cytosol | 1.2.1.29 | NC_022997_1_1481139_1479727 or NC_022997_1_2173845_2172439 or NC_022997_1_2432371_2430950 | -

Genes: NC_022997_1_1481139_1479727, NC_022997_1_2173845_2172439, NC_022997_1_2432371_2430950, NC_022997_1_2652127_2653641